Path2Models BMID000000140627: Biosynthesis of unsaturated fatty acids
Organism: Buchnera aphidicola str. Ua (Uroleucon ambrosiae)
6 reactions and 5 genes.
The model assigns no subsystems; reactions are grouped by the KEGG pathway of their KEGG reaction, so a group may be only a fragment of its pathway. Arrows are two-way because the pipeline did not curate directions.

- H(+) + NADH(2-) + (2E)-Octadecenoyl-[acp] ⇌ Octadecanoyl-[acyl-carrier protein] + NAD(+) in the intracellular. R07765 (EC 1.3.1.93), encoded by BUAMB_247.
- H2O + (2E)-Octadecenoyl-[acp] ⇌ 3-Hydroxyoctadecanoyl-[acp] in the intracellular. R07764 (EC 4.2.1.134), encoded by BUAMB_220.
- H(+) + 3-Oxostearoyl-[acp] + NADPH ⇌ 3-Hydroxyoctadecanoyl-[acp] + NADP(+) in the intracellular. R07763 (EC 1.1.1.100), encoded by BUAMB_330.
- H(+) + 3-oxooctadecanoyl-CoA(4-) + NADPH ⇌ 3-hydroxyoctadecanoyl-CoA(4-) + NADP(+) in the intracellular. R07759 (EC 1.1.1.-, 1.1.1.211, 1.1.1.330), encoded by BUAMB_330.
- CO(2) + 3-Oxostearoyl-[acp] + holo-[acyl-carrier protein] ⇌ carboxyacetyl-[acyl-carrier protein] + palmitoyl-[acyl-carrier protein] in the intracellular. R07762 (EC 2.3.1.179, 2.3.1.199, 2.3.1.41), encoded by BUAMB_087.
- H2O + palmitoyl-CoA ⇌ H(+) + palmitate + CoA in the intracellular. Palmitoyl-CoA hydrolase (EC 3.1.2.2, 3.1.2.22), encoded by BUAMB_255.